One subsystem of AGORA2 Enterococcus casseliflavus EC20, a genome-scale metabolic model of Enterococcus casseliflavus EC20, version 2.01: 13 reactions and 26 genes.

1. Amide hydrolase
   Amide + H2O <-> R total + Ammonium  (cytosol)
   Genes: ECBG_RS0105495 or WP_015509960.1

2. D-Glyceraldehyde 3-phosphate phosphatase
   L-arginine + Glyceraldehyde 3-phosphate <-> H+ + L-N2-(2-Carboxyethyl)arginine + phosphate  (cytosol)
   Genes: ECBG_RS0107630 or WP_015510181.1 or ECBG_RS0108725 or WP_005228299.1

3. Carboxylic Acid Dissociation, EC 4.2.1.1
   CO2 + H2O <-> H+ + Bicarbonate  (cytosol)
   Genes: WP_017144366.1

4. S-Adenosyl-L-Methionine:tRNA Guanine N7-Methyltransferase;, EC 2.1.1.33
   tRNA-Containing-N7-Methylguanine + S-Adenosyl-L-homocysteine + H+ <-> tRNA-Guanine + S-Adenosyl-L-methionine  (cytosol)
   Genes: WP_015510601.1 or WP_015510600.1

5. alcohol:NAD+ oxidoreductase
   2-Hydroxymethylnaphthalene + NAD+ <-> 2-Naphthaldehyde + H+ + NADH  (cytosol)
   Genes: WP_015509654.1 or ECBG_RS0104990 or WP_015509288.1 or ECBG_RS0114070 or ECBG_RS0104395 or ECBG_RS0108155 or WP_050979034.1 or ECBG_RS0103230 or ECBG_RS0107130 or WP_015509899.1

6. alcohol:NAD+ oxidoreductase
   1-Hydroxymethylnaphthalene + NAD+ <-> 1-Naphthaldehyde + H+ + NADH  (cytosol)
   Genes: ECBG_RS0103230 or WP_050979034.1 or WP_015509899.1 or ECBG_RS0107130 or ECBG_RS0104395 or ECBG_RS0114070 or WP_015509288.1 or WP_015509654.1 or ECBG_RS0104990 or ECBG_RS0108155

7. primary_alcohol:NAD+ oxidoreductase
   Primary alcohol + NAD+ <-> Aldehyde + H+ + NADH  (cytosol)
   Genes: ECBG_RS0114070 or ECBG_RS0104395 or WP_015509288.1 or WP_015509654.1 or ECBG_RS0104990 or ECBG_RS0108155 or ECBG_RS0103230 or WP_050979034.1 or WP_015509899.1 or ECBG_RS0107130

8. [Acetyl-CoA carboxylase] phosphate phosphohydrolase
   [Acetyl-CoA carboxylase] phosphate + H2O <-> [Acetyl-CoA carboxylase] + H+ + phosphate  (cytosol)
   Genes: WP_015509039.1 or P0G38_RS15440 or WP_015510270.1

9. Peroxidase (Multiple Substrates), EC 1.11.1.21, 1.11.1.6, 1.11.1.7
   Hydrogen peroxide + methanol -> formaldehyde + 2 H2O  (cytosol)
   Genes: ECBG_RS0100030

10. D-Amino acid:pyruvate aminotransferase
   D-Amino acid + H+ + Pyruvate <-> 2-Oxocarboxylate + D-alanine  (cytosol)
   Genes: WP_015509790.1

11. Secondary_alcohol:NAD+ oxidoreductase
   Secondary alcohol + NAD+ <-> H+ + Ketone + NADH  (cytosol)
   Genes: ECBG_RS0107130 or WP_015509899.1 or WP_050979034.1 or ECBG_RS0103230 or ECBG_RS0108155 or WP_015509288.1 or WP_015509654.1 or ECBG_RS0104990 or ECBG_RS0114070 or ECBG_RS0104395

12. CTP:D-Tagatose 6-Phosphate 1-Phosphotransferase
   D-tagatofuranose 6-phosphate(2-) + CTP <-> D-tagatofuranose 1,6-bisphosphate(4-) + CDP + H+  (cytosol)
   Genes: ECBG_RS0109305 or ECBG_RS16380

13. ITP:D-Tagatose 6-Phosphate 1-Phosphotransferase
   D-tagatofuranose 6-phosphate(2-) + ITP(3-) <-> D-tagatofuranose 1,6-bisphosphate(4-) + H+ + IDP(3-)  (cytosol)
   Genes: ECBG_RS0109305 or ECBG_RS16380

Subsystem: Miscellaneous